# Two-component system - Bradyrhizobium sp. I71
KEGG pathway brai02020
Organism: Bradyrhizobium sp. I71 (Prokaryotes > Bacteria > Alphaproteobacteria > Bradyrhizobium)
The steps and any description are KEGG's general ones. This genome's genes are matched to them by orthology.
Only part of this genome's gene assignments is listed here.
Class: Environmental Information Processing > Signal transduction

Two-component signal transduction systems enable bacteria to sense, respond, and adapt to changes in their environment or in their intracellular state. Each two-component system consists of a sensor protein-histidine kinase (HK) and a response regulator (RR). In the prototypical two-component pathway, the sensor HK phosphorylates its own conserved His residue in response to a signal(s) in the environment. Subsequently, the phosphoryl group of HK is transferred onto a specific Asp residue on the RR. The activated RR can then effect changes in cellular physiology, often by regulating gene expression. Two-component pathways thus often enable cells to sense and respond to stimuli by inducing changes in transcription.

Genes
* ccoN (FJV43_27185): cytochrome c oxidase cbb3-type subunit I [K00404; EC 7.1.1.9]
* ccoO (FJV43_27190): cytochrome c oxidase cbb3-type subunit II [K00405]
* ccoP (FJV43_27200): cytochrome c oxidase cbb3-type subunit III [K00406]
* FJV43_25605: cytochrome b N-terminal domain-containing protein [K00410]
* petA (FJV43_25600): ubiquinol-cytochrome c reductase iron-sulfur subunit [K00411; EC 7.1.1.8]
* cydB (FJV43_30570): cytochrome bd ubiquinol oxidase subunit II [K00426; EC 7.1.1.7]
* FJV43_26285: alkaline phosphatase D family protein [K01113; EC 3.1.3.1]
* glsA (FJV43_32765): glutaminase [K01425; EC 3.5.1.2]
* glsA (FJV43_36860): glutaminase [K01425; EC 3.5.1.2]
* kdpA (FJV43_10290): potassium-transporting ATPase potassium-binding subunit [K01546]
* kdpB (FJV43_10285): potassium-transporting ATPase ATP-binding subunit [K01547; EC 7.2.2.6]
* pstS (FJV43_14625): phosphate transport system substrate-binding protein [K02040]
* dnaA (FJV43_15740): chromosomal replication initiator protein [K02313]
* FJV43_05190: DUF1522 domain-containing protein [K02406]
* FJV43_05200: DUF1522 domain-containing protein [K02406]
* FJV43_10590: flagellin [K02406]
* nifA (FJV43_07495): Nif-specific regulatory protein [K02584]
* FJV43_28950: Flp family type IVb pilin [K02651]
* rpoN (FJV43_16315): RNA polymerase sigma-54 factor [K03092]
* FJV43_15425: PAS domain-containing methyl-accepting chemotaxis protein [K03406]
* FJV43_24540: methyl-accepting chemotaxis protein [K03406]
* FJV43_27980: HAMP domain-containing protein [K03406]
* FJV43_28335: methyl-accepting chemotaxis protein [K03406]
* FJV43_23860: hybrid sensor histidine kinase/response regulator [K03407; EC 2.7.13.3]
* cybH (FJV43_07745): Ni/Fe-hydrogenase 1 B-type cytochrome subunit [K03620]
* FJV43_30710: hydroxyisourate hydrolase [K07127; EC 3.5.2.17]
* phoB (FJV43_14600): two-component system, OmpR family, phosphate regulon response regulator PhoB [K07657]
* ntrC (FJV43_35415): two-component system, NtrC family, nitrogen regulation response regulator GlnG [K07712]
* FJV43_31955: HAMP domain-containing histidine kinase [K07716; EC 2.7.13.3]
* FJV43_28795: efflux RND transporter permease subunit [K07787]
* FJV43_15290: tripartite tricarboxylate transporter permease [K07793]
* FJV43_34730: tripartite tricarboxylate transporter permease [K07793]
* oxlT (FJV43_29400): MFS transporter, OFA family, oxalate/formate antiporter [K08177]
* oxlT (FJV43_29405): MFS transporter, OFA family, oxalate/formate antiporter [K08177]
* FJV43_05965: Crp/Fnr family transcriptional regulator [K10914]
* FJV43_11780: dicarboxylate/amino acid:cation symporter [K11103]
* FJV43_28690: PAS domain S-box protein [K11357; EC 2.7.13.3]
* FJV43_05955: TRAP transporter substrate-binding protein [K11688]
* FJV43_14885: TRAP transporter substrate-binding protein [K11688]
* FJV43_21215: TRAP transporter substrate-binding protein [K11688]
* FJV43_35785: TRAP transporter small permease [K11689]
* FJV43_32025: TRAP transporter large permease subunit [K11690]
* FJV43_35780: TRAP transporter large permease subunit [K11690]
* FJV43_20150: HAMP domain-containing histidine kinase [K15011; EC 2.7.13.3]
